lane122s000529_megahit (franciscozorrilla/soil_auxo): 1 2 Propanediol Catabolism
Organism: an organism or community that the file does not name
3 reactions and 3 genes.
The model file names no subsystems; reactions are grouped by the subsystem or pathway that their identifiers have in BiGG, VMH, KEGG or MetaCyc, so a group may be only a fragment of its pathway.

- (R)-Propane-1,2-diol → H2O + Propanal in the cytosol. R Propane 1 2 diol dehydratase, no gene assigned.
- H+ + Nicotinamide adenine dinucleotide - reduced + Propanal ⇌ Nicotinamide adenine dinucleotide + 1-Propanol in the cytosol. Alcohol dehydrogenase Propanal (EC 1.1.1.1, 1.1.1.2, 1.1.1.202, 1.1.1.21, 1.1.1.51), encoded by k141_497_flag_1_multi_11_0000_len_13941_12 or k141_549_flag_1_multi_10_0000_len_9522_4.
- Coenzyme A + Nicotinamide adenine dinucleotide + Propanal → H+ + Nicotinamide adenine dinucleotide - reduced + Propanoyl-CoA in the cytosol. Methylmalonate-semialdehyde dehydrogenase (propanol) (EC 1.2.1.87), encoded by k141_636_flag_1_multi_11_0000_len_36447_29.

Genes: k141_497_flag_1_multi_11_0000_len_13941_12, k141_549_flag_1_multi_10_0000_len_9522_4, k141_636_flag_1_multi_11_0000_len_36447_29